One subsystem of Path2Models BMID000000141918, a genome-scale metabolic model of Corynebacterium jeikeium (strain K411): 2 reactions and 4 genes.
The model assigns no subsystems; reactions are grouped by the KEGG pathway of their KEGG reaction, so a group may be only a fragment of its pathway. Arrows are two-way because the pipeline did not curate directions.

reaction | equation | compartment | EC | gene rule | PMID
L-tyrosine:2-oxoglutarate aminotransferase | 2-oxoglutarate + L-tyrosine zwitterion <=> 3-(4-hydroxyphenyl)pyruvate + L-glutamate | intracellular | 2.6.1.1, 2.6.1.5, 2.6.1.57, 2.6.1.9 | jk0787 or jk2030 | -
Prephenate:NAD+ oxidoreductase(decarboxylating) | prephenate + NAD(+) <=> NADH(2-) + CO(2) + 3-(4-hydroxyphenyl)pyruvate | intracellular | 1.3.1.12, 1.3.1.43, 1.3.1.52 | jk2025 or MetaCyc_GJ8V_2082_MONOMER | -

Subsystem: Novobiocin biosynthesis